One subsystem of biomass (sysbiolux/ISB705MetabolicNetworkModeling), a genome-scale metabolic model of Homo sapiens: 9 reactions and 99 genes (part 2 of 3).

(continued) and NSF and ATP5MC1 and ATP5PD and ATP5PF and ATP5MF and ATP5ME and ATP5PB) or (ATP5MG and NSF and ATP5MC1 and ATP5MF and ATP5PD and ATP5PF and ATP5ME and ATP5PB) or (ATP5MG and NSF and ATP5PD and ATP5PF and ATP5MC2 and ATP5PB and ATP5MF and ATP5ME) or (NSF and ATP5MF and ATP5PB and ATP5PD and ATP5PF and ATP5ME and ATP5MC3 and ATP5MG) or (ATP5MG and ATP5MC2 and NSF and ATP5PD and ATP5MF and ATP5PB and ATP5PF and ATP5ME) or (NSF and ATP5MF and ATP5PB and ATP5PD and ATP5ME and ATP5MC3 and ATP5MG and ATP5PF) or (ATP5MC2 and NSF and ATP5PB and ATP5PD and ATP5ME and ATP5MG and ATP5MF and ATP5PF) or (ATP5MC3 and NSF and ATP5MF and ATP5PB and ATP5PD and ATP5ME and ATP5MG and ATP5PF) or (NSF and ATP5PD and ATP5PF and ATP5ME and ATP5MC3 and ATP5PB and ATP5MG and ATP5MF) or (NSF and ATP5PB and ATP5PF and ATP5PD and ATP5ME and ATP5MC3 and ATP5MG and ATP5MF) or (ATP5MG and NSF and ATP5PD and ATP5MF and ATP5PB and ATP5PF and ATP5MC1 and ATP5ME) or (NSF and ATP5MF and ATP5PB and ATP5PD and ATP5MC1 and ATP5ME and ATP5MG and ATP5PF) or (NSF and ATP5MF and ATP5PB and ATP5PD and ATP5ME and ATP5MG and ATP5PF and ATP5MC3) or (ATP5MG and NSF and ATP5PD and ATP5PF and ATP5MC2 and ATP5MF and ATP5ME and ATP5PB) or (ATP5MG and NSF and ATP5MC1 and ATP5MF and ATP5PB and ATP5PD and ATP5PF and ATP5ME) or (ATP5MG and ATP5MC2 and NSF and ATP5PD and ATP5PF and ATP5MF and ATP5ME and ATP5PB) or (NSF and ATP5PB and ATP5PD and ATP5PF and ATP5ME and ATP5MG and ATP5MC2 and ATP5MF) or (ATP5MG and NSF and ATP5PD and ATP5MF and ATP5PF and ATP5MC2 and ATP5PB and ATP5ME) or (ATP5MC3 and NSF and ATP5PD and ATP5ME and ATP5PB and ATP5MG and ATP5MF and ATP5PF) or (ATP5MG and ATP5MC2 and NSF and ATP5PD and ATP5MF and ATP5PF and ATP5PB and ATP5ME) or (NSF and ATP5PB and ATP5PD and ATP5ME and ATP5MG and ATP5MF and ATP5MC3 and ATP5PF) or (ATP5MC2 and NSF and ATP5PB and ATP5PD and ATP5PF and ATP5ME and ATP5MG and ATP5MF) or (ATP5MG and NSF and ATP5PD and ATP5MF and ATP5PF and ATP5MC3 and ATP5ME and ATP5PB) or (NSF and ATP5PB and ATP5PD and ATP5ME and ATP5MG and ATP5PF and ATP5MC3 and ATP5MF) or (ATP5MG and NSF and ATP5PD and ATP5MF and ATP5PB and ATP5PF and ATP5ME and ATP5MC3) or (ATP5MG and NSF and ATP5PD and ATP5MF and ATP5PB and ATP5PF and ATP5ME and ATP5MC3) or (ATP5MC3 and NSF and ATP5PB and ATP5PD and ATP5ME and ATP5MG and ATP5PF and ATP5MF) or (ATP5MC3 and ATP5MG and NSF and ATP5PD and ATP5MF and ATP5PB and ATP5PF and ATP5ME) or (NSF and ATP5PB and ATP5PD and ATP5MC1 and ATP5ME and ATP5MG and ATP5MF and ATP5PF) or (ATP5MG and NSF and ATP5PD and ATP5MF and ATP5MC3 and ATP5PF and ATP5ME and ATP5PB) or (NSF and ATP5PD and ATP5PF and ATP5ME and ATP5MC3 and ATP5PB and ATP5MG and ATP5MF) or (ATP5MG and NSF and ATP5PD and ATP5MF and ATP5PB and ATP5MC3 and ATP5PF and ATP5ME) or (ATP5MG and NSF and ATP5PD and ATP5PF and ATP5MF and ATP5ME and ATP5MC3 and ATP5PB) or (NSF and ATP5PB and ATP5PD and ATP5ME and ATP5MC3 and ATP5MG and ATP5MF and ATP5PF) or (ATP5MG and ATP5MC2 and NSF and ATP5PD and ATP5PB and ATP5PF and ATP5MF and ATP5ME) or (NSF and ATP5PF and ATP5PB and ATP5PD and ATP5MC1 and ATP5ME and ATP5MG and ATP5MF) or (ATP5MC3 and NSF and ATP5PD and ATP5PF and ATP5ME and ATP5PB and ATP5MG and ATP5MF) or (ATP5MG and ATP5MC2 and NSF and ATP5PD and ATP5MF and ATP5PF and ATP5ME and ATP5PB) or (ATP5MG and NSF and ATP5PD and ATP5PB and ATP5MF and ATP5MC3 and ATP5PF and ATP5ME) or (ATP5MG and NSF and ATP5PD and ATP5MF and ATP5PB and ATP5PF and ATP5MC3 and ATP5ME) or (NSF and ATP5PB and ATP5PD and ATP5PF and ATP5ME and ATP5MG and ATP5MC2 and ATP5MF) or (ATP5MG and NSF and ATP5PD and ATP5PB and ATP5MF and ATP5MC2 and ATP5PF and ATP5ME) or (ATP5MC3 and ATP5MG and NSF and ATP5PD and ATP5MF and ATP5PF and ATP5ME and ATP5PB) or (NSF and ATP5MF and ATP5PD and ATP5ME and ATP5PB and ATP5MG and ATP5MC2 and ATP5PF) or (NSF and ATP5PB and ATP5PD and ATP5PF and ATP5MC1 and ATP5ME and ATP5MG and ATP5MF) or (ATP5MC2 and NSF and ATP5MF and ATP5PB and ATP5PD and ATP5ME and ATP5MG and ATP5PF) or (ATP5MC3 and ATP5MG and NSF and ATP5PD and ATP5PB and ATP5PF and ATP5MF and ATP5ME) or (ATP5MC3 and ATP5MG and NSF and ATP5PD and ATP5MF and ATP5PF and ATP5ME and ATP5PB) or (ATP5MG and NSF and ATP5PD and ATP5PB and ATP5MF and ATP5MC1 and ATP5PF and ATP5ME) or (ATP5MG and NSF and ATP5PD and ATP5MF and ATP5MC2 and ATP5PB and ATP5PF and ATP5ME) or (ATP5MG and NSF and ATP5MC1 and ATP5PD and ATP5PB and ATP5MF and ATP5PF and ATP5ME) or (ATP5MC3 and ATP5MG and NSF and ATP5PD and ATP5MF and ATP5PB and ATP5PF and ATP5ME) or (ATP5MG and NSF and ATP5MC1 and ATP5PD and ATP5MF and ATP5PB and ATP5PF and ATP5ME) or (ATP5MG and NSF and ATP5PD and ATP5MF and ATP5PB and ATP5PF and ATP5MC1 and ATP5ME) or (ATP5MG and NSF and ATP5PD and ATP5MF and ATP5PF and ATP5ME and ATP5MC3 and ATP5PB) or (ATP5MC2 and NSF and ATP5PB and ATP5PD and ATP5PF and ATP5ME and ATP5MG and ATP5MF) or (ATP5MG and NSF and ATP5MC1 and ATP5PD and ATP5PB and ATP5MF and ATP5PF and ATP5ME) or (NSF and ATP5MF and ATP5PB and ATP5PD and ATP5ME and ATP5MC3 and ATP5MG and ATP5PF) or (NSF and ATP5PB and ATP5PD and ATP5ME and ATP5MC3 and ATP5MG and ATP5PF and ATP5MF) or (ATP5MG and NSF and ATP5MC1 and ATP5PB and ATP5PD and ATP5PF and ATP5MF and ATP5ME) or (ATP5MC3 and ATP5MG and NSF and ATP5PD and ATP5PB and ATP5PF and ATP5MF and ATP5ME) or (ATP5MG and NSF and ATP5PD and ATP5MF and ATP5PF and ATP5MC1 and ATP5ME and ATP5PB) or (ATP5MG and NSF and ATP5MC1 and ATP5PB and ATP5MF and ATP5PD and ATP5PF and ATP5ME) or (ATP5MC3 and NSF and ATP5MF and ATP5PD and ATP5PF and ATP5ME and ATP5PB and ATP5MG) or (ATP5MG and NSF and ATP5PD and ATP5PB and ATP5PF and ATP5MF and ATP5MC3 and ATP5ME) or (ATP5MG and NSF and ATP5PD and ATP5MF and ATP5PF and ATP5MC1 and ATP5ME and ATP5PB) or (ATP5MG and NSF and ATP5PD and ATP5PB and ATP5MF and ATP5PF and ATP5ME and ATP5MC3) or (ATP5MG and NSF and ATP5PD and ATP5MF and ATP5MC2 and ATP5PF and ATP5ME and ATP5PB) or (NSF and ATP5PB and ATP5PD and ATP5ME and ATP5MG and ATP5MC2 and ATP5MF and ATP5PF) or (NSF and ATP5MF and ATP5PB and ATP5PD and ATP5PF and ATP5ME and ATP5MG and ATP5MC3) or (ATP5MG and NSF and ATP5PD and ATP5PB and ATP5MF and ATP5MC2 and ATP5PF and ATP5ME) or (ATP5MC2 and NSF and ATP5MF and ATP5PB and ATP5PD and ATP5PF and ATP5ME and ATP5MG) or (NSF and ATP5MF and ATP5PB and ATP5PD and ATP5MC1 and ATP5ME and ATP5MG and ATP5PF) or (NSF and ATP5MF and ATP5PF and ATP5PD and ATP5ME and ATP5PB and ATP5MG and ATP5MC2) or (ATP5MG and NSF and ATP5MC1 and ATP5PD and ATP5MF and ATP5PF and ATP5ME and ATP5PB) or (ATP5MG and NSF and ATP5MC1 and ATP5PD and ATP5PF and ATP5MF and ATP5ME and ATP5PB) or (ATP5MG and NSF and ATP5PD and ATP5PF and ATP5MF and ATP5MC1 and ATP5ME and ATP5PB) or (ATP5MG and NSF and ATP5PD and ATP5MF and ATP5MC1 and ATP5PF and ATP5ME and ATP5PB) or (ATP5MG and NSF and ATP5MC1 and ATP5PD and ATP5PF and ATP5MF and ATP5ME and ATP5PB) or (ATP5MC2 and NSF and ATP5PD and ATP5ME and ATP5PB and ATP5MG and ATP5PF and ATP5MF) or (ATP5MG and NSF and ATP5PD and ATP5MF and ATP5PB and ATP5MC1 and ATP5PF and ATP5ME) or (NSF and ATP5PD and ATP5ME and ATP5MC3 and ATP5PB and ATP5MG and ATP5MF and ATP5PF) or (ATP5MG and NSF and ATP5PD and ATP5MF and ATP5PB and ATP5PF and ATP5MC3 and ATP5ME) or (ATP5MG and ATP5MC2 and NSF and ATP5PD and ATP5PB and ATP5MF and ATP5PF and ATP5ME) or (ATP5MG and NSF and ATP5PD and ATP5PB and ATP5MF and ATP5PF and ATP5MC3 and ATP5ME) or (ATP5MG and NSF and ATP5PD and ATP5PF and ATP5MF and ATP5MC3 and ATP5ME and ATP5PB) or (ATP5MG and ATP5MC2 and NSF and ATP5PD and ATP5MF and ATP5PB and ATP5PF and ATP5ME) or (ATP5MC3 and NSF and ATP5MF and ATP5PB and ATP5PD and ATP5PF and ATP5ME and ATP5MG) or (ATP5MG and NSF and ATP5PD and ATP5PB and ATP5PF and ATP5MF and ATP5ME and ATP5MC3) or (ATP5MC3 and NSF and ATP5PB and ATP5PD and ATP5ME and ATP5MG and ATP5MF and ATP5PF) or (ATP5MC3 and ATP5MG and NSF and ATP5PD and ATP5MF and ATP5PB and ATP5PF and ATP5ME) or (ATP5MC2 and NSF and ATP5PD and ATP5ME and ATP5PB and ATP5MG and ATP5MF and ATP5PF) or (NSF and ATP5PB and ATP5PD and ATP5MC1 and ATP5ME and ATP5MG and ATP5PF and ATP5MF) or (NSF and ATP5MF and ATP5PD and ATP5ME and ATP5MC3 and ATP5PB and ATP5MG and ATP5PF) or (ATP5MG and NSF and ATP5PD and ATP5MC2 and ATP5MF and ATP5PF and ATP5ME and ATP5PB) or (NSF and ATP5PF and ATP5PB and ATP5PD and ATP5ME and ATP5MG and ATP5MC3 and ATP5MF) or (ATP5MG and NSF and ATP5PD and ATP5PB and ATP5PF and ATP5MC2 and ATP5MF and ATP5ME) or (ATP5MC3 and ATP5MG and NSF and ATP5PD and ATP5MF and ATP5PF and ATP5ME and ATP5PB) or (ATP5MG and NSF and ATP5MC1 and ATP5MF and ATP5PB and ATP5PD and ATP5PF and ATP5ME) or (ATP5MC3 and ATP5MG and NSF and ATP5PD and ATP5MF and ATP5PF and ATP5ME and ATP5PB) or (ATP5MC3 and NSF and ATP5MF and ATP5PD and ATP5ME and ATP5PB and ATP5MG and ATP5PF) or (ATP5MG and ATP5MC2 and NSF and ATP5PD and ATP5PB and ATP5MF and ATP5PF and ATP5ME) or (NSF and ATP5MF and ATP5PD and ATP5ME and ATP5MC3 and ATP5PB and ATP5MG and ATP5PF) or (NSF and ATP5MF and ATP5PD and ATP5MC1 and ATP5ME and ATP5PB and ATP5MG and ATP5PF) or (NSF and ATP5MF and ATP5PD and ATP5MC1 and ATP5ME and ATP5PB and ATP5MG and ATP5PF) or (NSF and ATP5PB and ATP5PD and ATP5ME and ATP5MG and ATP5MF and ATP5MC3 and ATP5PF) or (ATP5MG and NSF and ATP5PD and ATP5MF and ATP5PF and ATP5PB and ATP5ME and ATP5MC3) or (ATP5MG and NSF and ATP5PD and ATP5MF and ATP5PB and ATP5PF and ATP5ME and ATP5MC3) or (ATP5MG and NSF and ATP5PD and ATP5PB and ATP5MF and ATP5PF and ATP5ME and ATP5MC3) or (NSF and ATP5PB and ATP5PD and ATP5MC1 and ATP5ME and ATP5MG and ATP5MF and ATP5PF) or (ATP5MG and NSF and ATP5MC1 and ATP5PD and ATP5PB and ATP5PF and ATP5MF and ATP5ME) or (ATP5MC2 and NSF and ATP5MF and ATP5PD and ATP5ME and ATP5PB and ATP5MG and ATP5PF) or (NSF and ATP5PB and ATP5PD and ATP5ME and ATP5MC3 and ATP5MG and ATP5MF and ATP5PF) or (ATP5MG and NSF and ATP5PD and ATP5PF and ATP5MF and ATP5PB and ATP5MC1 and ATP5ME) or (NSF and ATP5PB and ATP5PD and ATP5PF and ATP5ME and ATP5MC3 and ATP5MG and ATP5MF) or (NSF and ATP5PD and ATP5ME and ATP5PB and ATP5MG and ATP5MC2 and ATP5MF and ATP5PF) or (NSF and ATP5MF and ATP5PB and ATP5PD and ATP5ME and ATP5MG and ATP5PF and ATP5MC3) or (ATP5MG and ATP5MC2 and NSF and ATP5PD and ATP5MF and ATP5PF and ATP5ME and ATP5PB) or (ATP5MG and NSF and ATP5PD and ATP5PF and ATP5MF and ATP5MC2 and ATP5ME and ATP5PB) or (NSF and ATP5PB and ATP5PD and ATP5MC1 and ATP5ME and ATP5MG and ATP5MF and ATP5PF) or (NSF and ATP5MF and ATP5PB and ATP5PD and ATP5PF and ATP5ME and ATP5MG and ATP5MC2) or (ATP5MG and NSF and ATP5PD and ATP5MF and ATP5PB and ATP5MC3 and ATP5PF and ATP5ME) or (ATP5MC3 and NSF and ATP5PD and ATP5PF and ATP5ME and ATP5PB and ATP5MG and ATP5MF) or (NSF and ATP5MF and ATP5PB and ATP5PD and ATP5PF and ATP5ME and ATP5MC3 and ATP5MG) or (NSF and ATP5MF and ATP5PD and ATP5ME and ATP5PB and ATP5MG and ATP5MC2 and ATP5PF) or (ATP5MG and NSF and ATP5MC1 and ATP5MF and ATP5PD and ATP5PF and ATP5ME and ATP5PB) or (ATP5MG and ATP5MC2 and NSF and ATP5PD and ATP5MF and ATP5PB and ATP5PF and ATP5ME) or (ATP5MG and NSF and ATP5PD and ATP5PB and ATP5MF and ATP5MC3 and ATP5PF and ATP5ME) or (ATP5MG and ATP5MC2 and NSF and ATP5PD and ATP5PB and ATP5PF and ATP5MF and ATP5ME) or (ATP5MC3 and NSF and ATP5PB and ATP5PD and ATP5ME and ATP5MG and ATP5MF and ATP5PF) or (ATP5MG and NSF and ATP5MC1 and ATP5PD and ATP5PB and ATP5MF and ATP5PF and ATP5ME) or (ATP5MG and NSF and ATP5MC1 and ATP5PD and ATP5MF and ATP5PB and ATP5PF and ATP5ME) or (ATP5MG and NSF and ATP5MC1 and ATP5PB and ATP5MF and ATP5PD and ATP5PF and ATP5ME) or (ATP5MG and NSF and ATP5PD and ATP5PB and ATP5MC2 and ATP5PF and ATP5MF and ATP5ME) or (NSF and ATP5PB and ATP5PF and ATP5PD and ATP5ME and ATP5MG and ATP5MC2 and ATP5MF) or (ATP5MC3 and ATP5MG and NSF and ATP5PD and ATP5MF and ATP5PF and ATP5ME and ATP5PB) or (ATP5MC3 and ATP5MG and NSF and ATP5PD and ATP5PB and ATP5MF and ATP5PF and ATP5ME) or (ATP5MG and NSF and ATP5PD and ATP5PF and ATP5PB and ATP5MF and ATP5ME and ATP5MC3) or (ATP5MC2 and NSF and ATP5PF and ATP5PB and ATP5PD and ATP5ME and ATP5MG and ATP5MF) or (NSF and ATP5MF and ATP5PD and ATP5MC1 and ATP5ME and ATP5PB and ATP5MG and ATP5PF) or (ATP5MG and NSF and ATP5MC1 and ATP5MF and ATP5PF and ATP5PB and ATP5PD and ATP5ME) or (NSF and ATP5PF and ATP5PB and ATP5PD and ATP5ME and ATP5MG and ATP5MC2 and ATP5MF) or (ATP5MG and NSF and ATP5MC1 and ATP5PD and ATP5MF and ATP5PF and ATP5ME and ATP5PB) or (ATP5MG and NSF and ATP5PD and ATP5PF and ATP5PB and ATP5MF and ATP5MC1 and ATP5ME) or (ATP5MG and NSF and ATP5MC1 and ATP5PD and ATP5MF and ATP5PB and ATP5PF and ATP5ME) or (ATP5MC3 and ATP5MG and NSF and ATP5PD and ATP5MF and ATP5PF and ATP5ME and ATP5PB) or (ATP5MC3 and ATP5MG and NSF and ATP5PD and ATP5PB and ATP5MF and ATP5PF and ATP5ME) or (ATP5MG and NSF and ATP5PD and ATP5PF and ATP5MF and ATP5MC3 and ATP5ME and ATP5PB) or (NSF and ATP5PB and ATP5PD and ATP5ME and ATP5MC3 and ATP5MG and ATP5MF and ATP5PF) or (ATP5MG and NSF and ATP5PD and ATP5MF and ATP5MC2 and ATP5PF and ATP5ME and ATP5PB) or (ATP5MG and NSF and ATP5MC1 and ATP5PD and ATP5MF and ATP5PB and ATP5PF and ATP5ME) or (ATP5MG and NSF and ATP5MC1 and ATP5PB and ATP5PD and ATP5MF and ATP5PF and ATP5ME) or (ATP5MG and NSF and ATP5PD and ATP5MF and ATP5PF and ATP5ME and ATP5MC3 and ATP5PB) or (ATP5MC3 and ATP5MG and NSF and ATP5PD and ATP5MF and ATP5PF and ATP5ME and ATP5PB) or (ATP5MC2 and NSF and ATP5MF and ATP5PB and ATP5PD and ATP5ME and ATP5MG and ATP5PF) or (NSF and ATP5PD and ATP5ME and ATP5PB and ATP5MG and ATP5MC2 and ATP5PF and ATP5MF) or (ATP5MG and NSF and ATP5PD and ATP5MF and ATP5PF and ATP5MC1 and ATP5ME and ATP5PB) or (ATP5MG and NSF and ATP5MC1 and ATP5PD and ATP5MF and ATP5PF and ATP5ME and ATP5PB) or (ATP5MG and NSF and ATP5PD and ATP5MF and ATP5PF and ATP5ME and ATP5MC3 and ATP5PB) or (ATP5MG and NSF and ATP5PD and ATP5MC2 and ATP5PB and ATP5MF and ATP5PF and ATP5ME) or (ATP5MC3 and NSF and ATP5PB and ATP5PF and ATP5PD and ATP5ME and ATP5MG and ATP5MF) or (ATP5MG and NSF and ATP5MC1 and ATP5PD and ATP5MF and ATP5PF and ATP5ME and ATP5PB) or (ATP5MC3 and NSF and ATP5PB and ATP5PD and ATP5PF and ATP5ME and ATP5MG and ATP5MF) or (ATP5MC2 and NSF and ATP5PD and ATP5ME and ATP5PB and ATP5MG and ATP5PF and ATP5MF) or (ATP5MG and NSF and ATP5PD and ATP5MF and ATP5PB and ATP5PF and ATP5ME and ATP5MC3) or (ATP5MG and NSF and ATP5PD and ATP5MF and ATP5MC2 and ATP5PF and ATP5ME and ATP5PB) or (ATP5MG and ATP5MC2 and NSF and ATP5PD and ATP5MF and ATP5PF and ATP5ME and ATP5PB) or (ATP5MG and NSF and ATP5PD and ATP5MF and ATP5PB and ATP5PF and ATP5MC1 and ATP5ME) or (NSF and ATP5PB and ATP5PD and ATP5PF and ATP5ME and ATP5MG and ATP5MF and ATP5MC3) or (ATP5MG and NSF and ATP5PD and ATP5PB and ATP5MF and ATP5PF and ATP5ME and ATP5MC3) or (ATP5MC2 and NSF and ATP5PF and ATP5PD and ATP5ME and ATP5PB and ATP5MG and ATP5MF) or (NSF and ATP5PB and ATP5PD and ATP5ME and ATP5MC3 and ATP5MG and ATP5PF and ATP5MF) or (ATP5MG and ATP5MC2 and NSF and ATP5PD and ATP5PB and ATP5MF and ATP5PF and ATP5ME) or (ATP5MG and ATP5MC2 and NSF and ATP5PD and ATP5MF and ATP5PB and ATP5PF and ATP5ME) or (ATP5MG and NSF and ATP5PD and ATP5PF and ATP5MF and ATP5MC1 and ATP5ME and ATP5PB) or (ATP5MG and NSF and ATP5MC1 and ATP5PD and ATP5MF and ATP5PF and ATP5ME and ATP5PB) or (ATP5MG and NSF and ATP5MC1 and ATP5MF and ATP5PB and ATP5PD and ATP5PF and ATP5ME) or (NSF and ATP5PB and ATP5PD and ATP5ME and ATP5MG and ATP5PF and ATP5MC3 and ATP5MF) or (ATP5MG and NSF and ATP5MC1 and ATP5PD and ATP5MF and ATP5PB and ATP5PF and ATP5ME) or (NSF and ATP5PD and ATP5ME and ATP5PB and ATP5MG and ATP5MC2 and ATP5PF and ATP5MF) or (ATP5MC3 and ATP5MG and NSF and ATP5PD and ATP5PF and ATP5PB and ATP5MF and ATP5ME) or (ATP5MG and NSF and ATP5MC1 and ATP5PB and ATP5MF and ATP5PD and ATP5PF and ATP5ME) or (NSF and ATP5PB and ATP5PD and ATP5PF and ATP5ME and ATP5MC3 and ATP5MG and ATP5MF) or (NSF and ATP5PF and ATP5PB and ATP5PD and ATP5MC1 and ATP5ME and ATP5MG and ATP5MF) or (ATP5MG and NSF and ATP5PD and ATP5MF and ATP5PB and ATP5PF and ATP5MC2 and ATP5ME) or (ATP5MG and NSF and ATP5PD and ATP5PF and ATP5MF and ATP5PB and ATP5MC3 and ATP5ME) or (ATP5MG and NSF and ATP5PD and ATP5MF and ATP5PB and ATP5PF and ATP5MC3 and ATP5ME) or (NSF and ATP5PD and ATP5PF and ATP5ME and ATP5PB and ATP5MG and ATP5MF and ATP5MC3) or (NSF and ATP5MF and ATP5PD and ATP5ME and ATP5PB and ATP5MG and ATP5MC2 and ATP5PF) or (NSF and ATP5MF and ATP5PF and ATP5PB and ATP5PD and ATP5ME and ATP5MG and ATP5MC3) or (NSF and ATP5PB and ATP5PD and ATP5ME and ATP5MG and ATP5MC2 and ATP5PF and ATP5MF) or (ATP5MC2 and NSF and ATP5MF and ATP5PB and ATP5PD and ATP5ME and ATP5MG and ATP5PF) or (ATP5MC3 and NSF and ATP5PB and ATP5PF and ATP5PD and ATP5ME and ATP5MG and ATP5MF) or (NSF and ATP5PB and ATP5PD and ATP5MC1 and ATP5ME and ATP5MG and ATP5MF and ATP5PF) or (ATP5MG and NSF and ATP5PD and ATP5PB and ATP5PF and ATP5MF and ATP5MC1 and ATP5ME) or (NSF and ATP5PB and ATP5PD and ATP5ME and ATP5MG and ATP5MC2 and ATP5MF and ATP5PF) or (NSF and ATP5MF and ATP5PB and ATP5PD and ATP5MC1 and ATP5ME and ATP5MG and ATP5PF) or (ATP5MG and NSF and ATP5PD and ATP5MF and ATP5PF and ATP5MC3 and ATP5ME and ATP5PB) or (NSF and ATP5PD and ATP5ME and ATP5PB and ATP5MG and ATP5MC2 and ATP5MF and ATP5PF) or (ATP5MG and NSF and ATP5PD and ATP5PB and ATP5PF and ATP5MF and ATP5MC1 and ATP5ME) or (ATP5MG and NSF and ATP5MC1 and ATP5MF and ATP5PB and ATP5PD and ATP5PF and ATP5ME) or (NSF and ATP5MF and ATP5PB and ATP5PD and ATP5ME and ATP5MG and ATP5PF and ATP5MC3) or (NSF and ATP5PB and ATP5PD and ATP5MC1 and ATP5ME and ATP5MG and ATP5MF and ATP5PF) or (ATP5MG and NSF and ATP5MC1 and ATP5MF and ATP5PF and ATP5PD and ATP5ME and ATP5PB) or (ATP5MG and NSF and ATP5PD and ATP5PB and ATP5MC2 and ATP5MF and ATP5PF and ATP5ME) or (NSF and ATP5PB and ATP5PD and ATP5PF and ATP5ME and ATP5MG and ATP5MF and ATP5MC3) or (ATP5MC2 and NSF and ATP5PF and ATP5PD and ATP5ME and ATP5PB and ATP5MG and ATP5MF) or (ATP5MG and NSF and ATP5MC1 and ATP5MF and ATP5PB and ATP5PD and ATP5PF and ATP5ME) or (NSF and ATP5PB and ATP5PD and ATP5ME and ATP5MC3 and ATP5MG and ATP5MF and ATP5PF) or (NSF and ATP5PB and ATP5PD and ATP5MC1 and ATP5ME and ATP5MG and ATP5PF and ATP5MF) or (ATP5MG and NSF and ATP5PD and ATP5MF and ATP5PF and ATP5ME and ATP5MC3 and ATP5PB) or (ATP5MG and NSF and ATP5PD and ATP5MC2 and ATP5MF and ATP5PF and ATP5ME and ATP5PB) or (ATP5MG and NSF and ATP5MC1 and ATP5PD and ATP5MF and ATP5PF and ATP5ME and ATP5PB) or (NSF and ATP5PB and ATP5PD and ATP5ME and ATP5MG and ATP5MC2 and ATP5MF and ATP5PF) or (NSF and ATP5MF and ATP5PF and ATP5PD and ATP5ME and ATP5MC3 and ATP5PB and ATP5MG) or (ATP5MC3 and NSF and ATP5PF and ATP5PB and ATP5PD and ATP5ME and ATP5MG and ATP5MF) or (NSF and ATP5PB and ATP5PD and ATP5ME and ATP5MG and ATP5PF and ATP5MC3 and ATP5MF) or (ATP5MC3 and NSF and ATP5PD and ATP5ME and ATP5PB and ATP5MG and ATP5PF and ATP5MF) or (ATP5MG and NSF and ATP5MC1 and ATP5PD and ATP5MF and ATP5PB and ATP5PF and ATP5ME) or (ATP5MG and ATP5MC2 and NSF and ATP5PD and ATP5PB and ATP5MF and ATP5PF and ATP5ME) or (ATP5MG and ATP5MC2 and NSF and ATP5PD and ATP5MF and ATP5PF and ATP5ME and ATP5PB) or (ATP5MC2 and NSF and ATP5PB and ATP5PD and ATP5ME and ATP5MG and ATP5PF and ATP5MF) or (NSF and ATP5MF and ATP5PF and ATP5PD and ATP5MC1 and ATP5ME and ATP5PB and ATP5MG) or (ATP5MG and NSF and ATP5PD and ATP5MF and ATP5PF and ATP5MC3 and ATP5ME and ATP5PB) or (ATP5MG and ATP5MC2 and NSF and ATP5PD and ATP5MF and ATP5PB and ATP5PF and ATP5ME) or (ATP5MG and ATP5MC2 and NSF and ATP5PD and ATP5PB and ATP5PF and ATP5MF and ATP5ME) or (ATP5MC3 and ATP5MG and NSF and ATP5PD and ATP5PB and ATP5MF and ATP5PF and ATP5ME) or (ATP5MC3 and NSF and ATP5MF and ATP5PB and ATP5PD and ATP5ME and ATP5MG and ATP5PF) or (NSF and ATP5PB and ATP5PD and ATP5ME and ATP5MC3 and ATP5MG and ATP5PF and ATP5MF) or (NSF and ATP5PF and ATP5PD and ATP5ME and ATP5PB and ATP5MG and ATP5MC3 and ATP5MF) or (ATP5MC2 and NSF and ATP5PD and ATP5PF and ATP5ME and ATP5PB and ATP5MG and ATP5MF) or (ATP5MG and NSF and ATP5PD and ATP5MF and ATP5PB and ATP5PF and ATP5MC3 and ATP5ME) or (NSF and ATP5MF and ATP5PB and ATP5PF and ATP5PD and ATP5ME and ATP5MG and ATP5MC3) or (NSF and ATP5PD and ATP5ME and ATP5PB and ATP5MG and ATP5PF and ATP5MC3 and ATP5MF) or (ATP5MG and NSF and ATP5PD and ATP5MF and ATP5PB and ATP5MC1 and ATP5PF and ATP5ME) or (ATP5MC2 and NSF and ATP5MF and ATP5PB and ATP5PD and ATP5ME and ATP5MG and ATP5PF) or (ATP5MG and NSF and ATP5PD and ATP5PB and ATP5MF and ATP5PF and ATP5ME and ATP5MC3) or (NSF and ATP5MF and ATP5PB and ATP5PD and ATP5ME and ATP5MG and ATP5MC2 and ATP5PF) or (NSF and ATP5PB and ATP5PD and ATP5ME and ATP5MG and ATP5MC3 and ATP5MF and ATP5PF) or (ATP5MG and NSF and ATP5PD and ATP5MF and ATP5MC2 and ATP5PB and ATP5PF and ATP5ME) or (ATP5MG and NSF and ATP5PD and ATP5PF and ATP5MF and ATP5MC1 and ATP5ME and ATP5PB) or (ATP5MG and NSF and ATP5MC1 and ATP5PD and ATP5PF and ATP5MF and ATP5PB and ATP5ME) or (NSF and ATP5MF and ATP5PD and ATP5PF and ATP5ME and ATP5MC3 and ATP5PB and ATP5MG) or (ATP5MG and NSF and ATP5MC1 and ATP5PD and ATP5MF and ATP5PB and ATP5PF and ATP5ME) or (ATP5MG and NSF and ATP5PD and ATP5MF and ATP5PB and ATP5PF and ATP5ME and ATP5MC3) or (NSF and ATP5PD and ATP5PF and ATP5ME and ATP5PB and ATP5MG and ATP5MC2 and ATP5MF) or (ATP5MC2 and NSF and ATP5MF and ATP5PD and ATP5ME and ATP5PB and ATP5MG and ATP5PF) or (ATP5MG and NSF and ATP5MC1 and ATP5MF and ATP5PB and ATP5PD and ATP5PF and ATP5ME) or (ATP5MC3 and NSF and ATP5PB and ATP5PD and ATP5ME and ATP5MG and ATP5PF and ATP5MF) or (ATP5MG and NSF and ATP5PD and ATP5PB and ATP5MF and ATP5PF and ATP5ME and ATP5MC3) or (ATP5MG and NSF and ATP5PD and ATP5MF and ATP5MC1 and ATP5PF and ATP5ME and ATP5PB) or (ATP5MG and ATP5MC2 and NSF and ATP5PD and ATP5MF and ATP5PB and ATP5PF and ATP5ME) or (ATP5MG and NSF and ATP5PD and ATP5MF and ATP5PF and ATP5ME and ATP5MC3 and ATP5PB) or (ATP5MC2 and NSF and ATP5PB and ATP5PD and ATP5ME and ATP5MG and ATP5MF and ATP5PF) or (ATP5MC3 and NSF and ATP5PB and ATP5PD and ATP5ME and ATP5MG and ATP5MF and ATP5PF) or (ATP5MC3 and NSF and ATP5MF and ATP5PD and ATP5ME and ATP5PB and ATP5MG and ATP5PF) or (ATP5MG and NSF and ATP5MC1 and ATP5PF and ATP5MF and ATP5PB and ATP5PD and ATP5ME) or (ATP5MG and NSF and ATP5MC1 and ATP5MF and ATP5PD and ATP5PF and ATP5ME and ATP5PB) or (NSF and ATP5MF and ATP5PF and ATP5PB and ATP5PD and ATP5ME and ATP5MC3 and ATP5MG) or (ATP5MG and NSF and ATP5MC1 and ATP5PD and ATP5PB and ATP5PF and ATP5MF and ATP5ME) or (NSF and ATP5PF and ATP5PB and ATP5PD and ATP5ME and ATP5MC3 and ATP5MG and ATP5MF) or (ATP5MG and NSF and ATP5PD and ATP5MC2 and ATP5PB and ATP5PF and ATP5MF and ATP5ME) or (ATP5MG and NSF and ATP5PD and ATP5MF and ATP5PB and ATP5PF and ATP5ME and ATP5MC3) or (ATP5MC3 and NSF and ATP5MF and ATP5PB and ATP5PD and ATP5PF and ATP5ME and ATP5MG) or (NSF and ATP5MF and ATP5PB and ATP5PF and ATP5PD and ATP5ME and ATP5MC3 and ATP5MG) or (ATP5MG and NSF and ATP5PD and ATP5MF and ATP5PB and ATP5PF and ATP5MC3 and ATP5ME) or (ATP5MC3 and ATP5MG and NSF and ATP5PD and ATP5PF and ATP5MF and ATP5ME and ATP5PB) or (ATP5MG and NSF and ATP5PD and ATP5PB and ATP5PF and ATP5MF and ATP5MC1 and ATP5ME) or (NSF and ATP5MF and ATP5PB and ATP5PD and ATP5ME and ATP5MG and ATP5PF and ATP5MC3) or (ATP5MG and NSF and ATP5MC1 and ATP5PD and ATP5PB and ATP5PF and ATP5MF and ATP5ME) or (NSF and ATP5PB and ATP5PD and ATP5PF and ATP5ME and ATP5MG and ATP5MC2 and ATP5MF) or (NSF and ATP5PD and ATP5PF and ATP5MC1 and ATP5ME and ATP5PB and ATP5MG and ATP5MF) or (NSF and ATP5PD and ATP5ME and ATP5PB and ATP5MG and ATP5MC2 and ATP5MF and ATP5PF) or (ATP5MC2 and NSF and ATP5PB and ATP5PD and ATP5ME and ATP5MG and ATP5MF and ATP5PF) or (ATP5MC3 and ATP5MG and NSF and ATP5PD and ATP5MF and ATP5PF and ATP5ME and ATP5PB) or (ATP5MG and NSF and ATP5MC1 and ATP5PB and ATP5PF and ATP5MF and ATP5PD and ATP5ME) or (ATP5MG and NSF and ATP5MC1 and ATP5PD and ATP5MF and ATP5PB and ATP5PF and ATP5ME) or (ATP5MG and NSF and ATP5PD and ATP5PB and ATP5PF and ATP5MF and ATP5MC3 and ATP5ME) or (NSF and ATP5PB and ATP5PD and ATP5ME and ATP5MG and ATP5MC2 and ATP5PF and ATP5MF) or (ATP5MG and NSF and ATP5PD and ATP5MF and ATP5MC2 and ATP5PF and ATP5ME and ATP5PB) or (NSF and ATP5MF and ATP5PB and ATP5PD and ATP5ME and ATP5MC3 and ATP5MG and ATP5PF) or (NSF and ATP5MF and ATP5PD and ATP5ME and ATP5MC3 and ATP5PB and ATP5MG and ATP5PF) or (NSF and ATP5MF and ATP5PF and ATP5PD and ATP5ME and ATP5PB and ATP5MG and ATP5MC3) or (ATP5MG and NSF and ATP5PD and ATP5PB and ATP5PF and ATP5MF and ATP5MC2 and ATP5ME) or (ATP5MC3 and NSF and ATP5PD and ATP5ME and ATP5PB and ATP5MG and ATP5MF and ATP5PF) or (ATP5MG and ATP5MC2 and NSF and ATP5PD and ATP5MF and ATP5PB and ATP5PF and ATP5ME) or (NSF and ATP5PB and ATP5PD and ATP5ME and ATP5MC3 and ATP5MG and ATP5MF and ATP5PF) or (ATP5MG and NSF and ATP5PD and ATP5MF and ATP5MC2 and ATP5PB and ATP5PF and ATP5ME) or (ATP5MC3 and ATP5MG and NSF and ATP5PD and ATP5PB and ATP5PF and ATP5MF and ATP5ME) or (ATP5MC3 and ATP5MG and NSF and ATP5PD and ATP5PF and ATP5MF and ATP5ME and ATP5PB) or (ATP5MG and NSF and ATP5PD and ATP5PB and ATP5MF and ATP5PF and ATP5MC1 and ATP5ME) or (NSF and ATP5PB and ATP5PD and ATP5PF and ATP5MC1 and ATP5ME and ATP5MG and ATP5MF) or (ATP5MC2 and NSF and ATP5PD and ATP5ME and ATP5PB and ATP5MG and ATP5MF and ATP5PF) or (ATP5MC2 and NSF and ATP5MF and ATP5PB and ATP5PD and ATP5ME and ATP5MG and ATP5PF) or (ATP5MG and NSF and ATP5PD and ATP5PB and ATP5MF and ATP5MC1 and ATP5PF and ATP5ME) or (ATP5MG and NSF and ATP5MC1 and ATP5MF and ATP5PB and ATP5PF and ATP5PD and ATP5ME) or (ATP5MC3 and ATP5MG and NSF and ATP5PD and ATP5PF and ATP5MF and ATP5PB and ATP5ME) or (NSF and ATP5PB and ATP5PD and ATP5ME and ATP5MG and ATP5MC2 and ATP5MF and ATP5PF) or (ATP5MC3 and ATP5MG and NSF and ATP5PD and ATP5PB and ATP5PF and ATP5MF and ATP5ME) or (ATP5MG and NSF and ATP5PD and ATP5MF and ATP5PF and ATP5ME and ATP5MC3 and ATP5PB) or (NSF and ATP5PB and ATP5PF and ATP5PD and ATP5MC1 and ATP5ME and ATP5MG and ATP5MF) or (ATP5MG and NSF and ATP5MC1 and ATP5PD and ATP5MF and ATP5PF and ATP5ME and ATP5PB) or (ATP5MG and NSF and ATP5PD and ATP5MF and ATP5PB and ATP5PF and ATP5MC1 and ATP5ME) or (NSF and ATP5MF and ATP5PB and ATP5PD and ATP5MC1 and ATP5ME and ATP5MG and ATP5PF) or (ATP5MG and ATP5MC2 and NSF and ATP5PD and ATP5PB and ATP5MF and ATP5PF and ATP5ME)) and (ATP5PO and ATP5MGL and DMAC2L)

5. "NADH Dehydrogenase, Mitochondrial", EC 1.6.99.3
   5 Hydrogen Ion [mitochondrion] + NADH [mitochondrion] + Ubiquinone-1 [mitochondrion] -> NAD [mitochondrion] + QH2 [mitochondrion] + 4 Hydrogen Ion [mitochondrial intermembrane space]
   Genes: (NDUFB9 and NDUFS2 and NDUFS1 and NDUFA6 and NDUFA12 and NDUFB3 and NDUFB4 and NDUFS6 and NDUFC2 and NDUFA3 and NDUFA1 and NDUFS7 and NDUFS8 and NDUFB6 and NDUFC1 and NDUFA10 and NDUFS5 and NDUFB10 and MT-ND3 and TUSC3 and NDUFS3 and MT-ND6 and MT-ND4L and NDUFB1 and NDUFA7 and NDUFV1 and NDUFA5 and MT-ND4 and COXFA4 and NDUFA13 and NDUFB8 and NDUFA9 and NDUFA11 and NDUFB5 and NDUFS4 and NDUFB7 and MT-ND2 and NDUFA2 and NDUFA8 and NDUFB2 and MT-ND1 and NDUFV3 and NDUFAB1 and NDUFV2 and MT-ND5) or (NDUFB9 and NDUFS2 and NDUFS1 and NDUFA12 and NDUFA6 and NDUFB3 and NDUFB4 and NDUFS6 and NDUFA3 and NDUFC2 and NDUFA1 and NDUFS7 and NDUFS8 and TUSC3 and NDUFC1 and NDUFV3 and NDUFA10 and NDUFS5 and NDUFB10 and MT-ND3 and NDUFS3 and MT-ND6 and NDUFB6 and MT-ND4L and NDUFB1 and NDUFA7 and NDUFA5 and NDUFV1 and MT-ND4 and COXFA4 and NDUFA13 and NDUFB8 and NDUFA9 and NDUFA11 and NDUFB5 and NDUFS4 and MT-ND2 and NDUFB7 and NDUFA2 and NDUFA8 and NDUFB2 and NDUFAB1 and MT-ND1 and MT-ND5 and NDUFV2) or (NDUFB9 and NDUFS2 and NDUFS1 and NDUFA12 and NDUFA6 and NDUFB3 and NDUFB4 and NDUFS6 and NDUFC2 and NDUFA3 and NDUFS7 and NDUFA1 and NDUFS8 and TUSC3 and NDUFB6 and NDUFC1 and NDUFA10 and NDUFS5 and NDUFB10 and MT-ND3 and NDUFS3 and MT-ND6 and MT-ND4L and NDUFB1 and NDUFA7 and NDUFA5 and NDUFV1 and MT-ND4 and COXFA4 and NDUFA13 and NDUFB8 and NDUFA9 and NDUFB5 and NDUFA11 and NDUFS4 and MT-ND2 and NDUFB7 and NDUFA2 and NDUFA8 and NDUFB2 and NDUFV3 and NDUFAB1 and MT-ND1 and MT-ND5 and NDUFV2) or (NDUFB9 and NDUFS2 and NDUFS1 and NDUFA6 and NDUFA12 and NDUFB3 and NDUFB4 and NDUFS6 and NDUFC2 and NDUFA3 and NDUFS7 and NDUFA1 and NDUFS8 and NDUFC1 and NDUFA10 and NDUFS5 and MT-ND3 and NDUFB10 and NDUFS3 and TUSC3 and MT-ND6 and NDUFB6 and MT-ND4L and NDUFB1 and NDUFA7 and NDUFV1 and NDUFA5 and MT-ND4 and COXFA4 and NDUFA13 and NDUFB8 and NDUFA9 and NDUFB5 and NDUFA11 and NDUFS4 and NDUFB7 and MT-ND2 and NDUFA2 and NDUFA8 and NDUFB2 and NDUFAB1 and MT-ND1 and NDUFV3 and NDUFV2 and MT-ND5) or (NDUFB9 and NDUFS2 and NDUFS1 and NDUFA12 and NDUFA6 and NDUFB3 and NDUFB4 and NDUFS6 and NDUFA3 and NDUFC2 and NDUFA1 and NDUFS7 and NDUFS8 and NDUFC1 and NDUFV3 and NDUFA10 and NDUFS5 and NDUFB10 and MT-ND3 and NDUFS3 and TUSC3 and MT-ND6 and MT-ND4L and NDUFB6 and NDUFB1 and NDUFA7 and NDUFV1 and NDUFA5 and MT-ND4 and COXFA4 and NDUFA13 and NDUFB8 and NDUFA9 and NDUFA11 and NDUFB5 and NDUFS4 and NDUFB7 and MT-ND2 and NDUFA2 and NDUFA8 and NDUFB2 and NDUFAB1 and MT-ND1 and MT-ND5 and NDUFV2) or (NDUFB9 and NDUFS2 and NDUFS1 and NDUFA12 and NDUFA6 and NDUFB3 and NDUFB4 and NDUFS6 and NDUFA3 and NDUFC2 and NDUFS7 and NDUFA1 and NDUFS8 and NDUFB6 and NDUFC1 and NDUFV3 and NDUFA10 and NDUFS5 and MT-ND3 and NDUFB10 and NDUFS3 and TUSC3 and MT-ND6 and MT-ND4L and NDUFB1 and NDUFA7 and NDUFV1 and NDUFA5 and MT-ND4 and COXFA4 and NDUFA13 and NDUFB8 and NDUFA9 and NDUFA11 and NDUFB5 and NDUFS4 and NDUFB7 and MT-ND2 and NDUFA2 and NDUFA8 and NDUFB2 and MT-ND1 and NDUFAB1 and NDUFV2 and MT-ND5) or (NDUFB9 and NDUFS2 and NDUFS1 and NDUFA6 and NDUFA12 and NDUFB3 and NDUFB4 and NDUFS6 and NDUFC2 and NDUFA3 and NDUFA1 and NDUFS7 and NDUFS8 and TUSC3 and NDUFC1 and NDUFA10 and NDUFS5 and MT-ND3 and NDUFB10 and NDUFS3 and MT-ND6 and NDUFB6 and MT-ND4L and NDUFB1 and NDUFA7 and NDUFV1 and NDUFA5 and MT-ND4 and COXFA4 and NDUFA13 and NDUFB8 and NDUFA9 and NDUFB5 and NDUFA11 and NDUFS4 and NDUFB7 and MT-ND2 and NDUFA2 and NDUFA8 and NDUFB2 and MT-ND1 and NDUFV3 and NDUFAB1 and MT-ND5 and NDUFV2) or (NDUFB9 and NDUFS2 and NDUFS1 and NDUFA6 and NDUFA12 and NDUFB3 and NDUFB4 and NDUFS6 and NDUFC2 and NDUFA3 and NDUFS7 and NDUFA1 and NDUFS8 and TUSC3 and NDUFB6 and NDUFC1 and NDUFV3 and NDUFA10 and NDUFS5 and MT-ND3 and NDUFB10 and NDUFS3 and MT-ND6 and MT-ND4L and NDUFB1 and NDUFA7 and NDUFA5 and NDUFV1 and MT-ND4 and COXFA4 and NDUFA13 and NDUFB8 and NDUFA9 and NDUFB5 and NDUFA11 and NDUFS4 and NDUFB7 and MT-ND2 and NDUFA2 and NDUFA8 and NDUFB2 and NDUFAB1 and MT-ND1 and MT-ND5 and NDUFV2 and NDUFB11)

6. "Cytochrome C Oxidase, Mitochondrial Complex Iv", EC 1.9.3.1
   Oxygen [mitochondrion] + 8 Hydrogen Ion [mitochondrion] + 4 Ferrocytochrome C [mitochondrion] -> 2 H2O [mitochondrion] + 4 Ferricytochrome C [mitochondrion] + 4 Hydrogen Ion [mitochondrial intermembrane space]
   Genes: (UQCRC1 and UQCRH and MT-CYB and UQCR11 and UQCR10 and UQCRC2 and CYC1 and UQCRFS1 and UQCRQ and UQCRB and COX6A1 and COX7A2 and COX6B1 and COX7C and COX4I1 and COX7B and COX5B and COX6A2 and COX6C and COX7B2 and COX8A and COX5A and COX8C) or (UQCRC1 and UQCRH and UQCR10 and UQCR11 and MT-CYB and UQCRC2 and UQCRFS1 and CYC1 and UQCRQ and UQCRB and COX6A1 and COX7A2 and COX6B1 and COX7C and COX4I1 and COX7B and COX5B and COX6A2 and COX6C and COX7B2 and COX8A and COX5A and COX8C)

7. Complex Ii Reaction for Respiratory Chain
   FADH + Ubiquinone-1 -> FAD + QH2  (mitochondrion)
   Genes: (ETFDH and ETFB and ETFA) or (ETFB and ETFA)

Subsystem: Oxidative phosphorylation